AGORA2 Pseudomonas putida B6 2: Glyoxylate and dicarboxylate metabolism
Organism: Pseudomonas putida B6 2
16 reactions and 33 genes.
Reactions are grouped by the subsystem they have in other AGORA2 strains.

1. formamidase, EC 3.5.1.49
   Formamide + H2O => Formate + Ammonium  (cytoplasm)

2. Formate Dehydrogenase, EC 1.2.1.2
   Formate + NAD+ => CO2 + NADH  (cytoplasm)
   Genes: KKK_RS01905 or KKK_RS01890 or KKK_RS01895 or KKK_RS01900 or KKK_RS00475 or KKK_RS10810 or KKK_RS00480

3. glu-L[c]:ferredoxin oxidoreductase (transaminating), EC 1.4.7.1
   Oxidized ferredoxin + 2 L-glutamate <=> 2-Oxoglutarate + Reduced ferredoxin + L-glutamine  (cytoplasm)
   Genes: 1081940.5.1095_5.peg or 1081940.5.243_5.peg

4. Glyoxylate synthase, reversible, EC 2.3.3.9
   CoA + H+ + L-malate <=> Acetyl-CoA + glyoxylate + H2O  (cytoplasm)
   Genes: 1081940.5.362_45.peg

5. glyoxalate carboligase, EC 4.1.1.47
   2 glyoxylate + H+ => 2-Hydroxy-3-oxopropanoate + CO2  (cytoplasm)
   Genes: KKK_RS09630 or KKK_RS11355

6. hydroxypyruvate isomerase, EC 5.3.1.22
   3-hydroxypyruvate <=> 2-Hydroxy-3-oxopropanoate  (cytoplasm)
   Genes: KKK_RS09635 or KKK_RS11350

7. tartronate semialdehyde reductase irreversible
   2-Hydroxy-3-oxopropanoate + H+ + NADH => D-glycerate + NAD+  (cytoplasm)
   Genes: KKK_RS09640 or KKK_RS11345

8. tartronate semialdehyde reductase, NADP, EC 1.1.1.60
   2-Hydroxy-3-oxopropanoate + H+ + NADPH <=> D-glycerate + NADP+  (cytoplasm)
   Genes: KKK_RS11345 or KKK_RS09640

9. Glyoxylate Oxidase
   glyoxylate + H2O + NAD+ => 2 H+ + NADH + oxalate(2-)  (cytoplasm)
   Genes: KKK_RS03805 or KKK_RS06460 or KKK_RS26410 or KKK_RS02380 or KKK_RS07210 or KKK_RS15040 or KKK_RS14195 or KKK_RS11585 or KKK_RS24685 or KKK_RS06670 or KKK_RS29380

10. Glycolate dehydrogenase (NAD), EC 1.1.1.26
   glyoxylate + H+ + NADH => glycolate + NAD+  (cytoplasm)
   Genes: KKK_RS21930 and KKK_RS21930

11. Glycolate oxidase, EC 1.1.3.15
   glycolate + O2 => glyoxylate + Hydrogen peroxide  (cytoplasm)
   Genes: unknown gene and KKK_RS06335

12. Glycolate Dehydrogenase (NADP), EC 1.1.1.79
   glyoxylate + H+ + NADPH => glycolate + NADP+  (cytoplasm)
   Genes: KKK_RS21930 and KKK_RS21930

13. Glycolate oxidase, EC 1.1.3.15
   glycolate + Ubiquinone-8 => glyoxylate + Ubiquinol-8  (cytoplasm)
   Genes: KKK_RS06325 and KKK_RS06335 and KKK_RS06330

14. Glycolate oxidase, EC 1.1.3.15
   glycolate + Menaquinone 8 => glyoxylate + Menaquinol 8  (cytoplasm)
   Genes: KKK_RS06330 and KKK_RS06325 and KKK_RS06335

15. Glycolate oxidase, EC 1.1.3.15
   2-Demethylmenaquinone 8 + glycolate => 2-Demethylmenaquinol 8 + glyoxylate  (cytoplasm)
   Genes: KKK_RS06330 and KKK_RS06335 and KKK_RS06325

16. Phosphoglycolate Phosphatase, EC 3.1.3.18
   2-phosphonatoglycolate(3-) + H2O => glycolate + phosphate  (cytoplasm)
   Genes: KKK_RS02760 or KKK_RS01485